AGORA 1.03 Bifidobacterium longum DJO10A: Fructose and mannose metabolism
Organism: Bifidobacterium longum DJO10A
5 reactions and 4 genes.

1. D-Fructose 1-Phosphate D-Glyceraldehyde-3-Phosphate-Lyase (FBA2), EC 4.1.2.13
   D-Fructose 1-phosphate <-> Dihydroxyacetone phosphate + D-Glyceraldehyde  (cytosol)
   Genes: 6666666.58915.peg.1394

2. D-Sorbitol Dehydrogenase (D-Fructose Producing) (SBTD_D2), EC 1.1.1.14, 1.1.1.15
   NAD+ + D-glucitol -> D-Fructose + H+ + NADH  (cytosol)
   Genes: 6666666.58915.peg.1757

3. Hexokinase (D-Fructose:ATP) (HEX7), EC 2.7.1.1, 2.7.1.4
   ATP + D-Fructose -> ADP + D-Fructose 6-phosphate + H+  (cytosol)

4. D-Fructose-6-phosphate D-erythrose-4-phosphate-lyase (F6PE4PL)
   D-Fructose 6-phosphate + phosphate -> Acetyl phosphate + D-Erythrose 4-phosphate + H2O  (cytosol)
   Genes: 6666666.58915.peg.737

5. xylose isomerase (XYLI2), EC 5.3.1.5
   D-glucose <-> D-Fructose  (cytosol)
   Genes: 6666666.58915.peg.1929